One subsystem of GCF_009696405.1 (pascalaldo/bigg_models_data), a genome-scale metabolic model of an organism or community that the file does not name: 7 reactions and 3 genes.
The model file names no subsystems; reactions are grouped by the subsystem or pathway that their identifiers have in BiGG, VMH, KEGG or MetaCyc, so a group may be only a fragment of its pathway.

reaction | equation | compartment | EC | gene rule | PMID
Deoxycytidine kinase | ATP + Deoxycytidine -> ADP + DCMP + H+ | cytosol | 2.7.1.145, 2.7.1.213, 2.7.1.74 | CLOINNGCF_009696405_08450 | -
NAD kinase  GTP | GTP + NAD+ -> GDP + H+ + NADP+ | cytosol | 2.7.1.23 | CLOINNGCF_009696405_04880 | -
NAD kinase  dATP | DATP + NAD+ -> DADP + H+ + NADP+ | cytosol | 2.7.1.23 | CLOINNGCF_009696405_04880 | -
NAD kinase  dGTP | DGTP + NAD+ -> DGDP + H+ + NADP+ | cytosol | 2.7.1.23 | CLOINNGCF_009696405_04880 | -
NAD kinase  dCTP | DCTP + NAD+ -> DCDP + H+ + NADP+ | cytosol | 2.7.1.23 | CLOINNGCF_009696405_04880 | -
NAD kinase  dTTP | DTTP + NAD+ -> DTDP + H+ + NADP+ | cytosol | 2.7.1.23 | CLOINNGCF_009696405_04880 | -
Phosphoribosylaminoimidazole synthetase | ATP + 2-(Formamido)-N1-(5-phospho-D-ribosyl)acetamidine -> ADP + 5-amino-1-(5-phospho-D-ribosyl)imidazole + H+ + Phosphate | cytosol | 6.3.3.1 | CLOINNGCF_009696405_04635 | -

Genes: CLOINNGCF_009696405_08450, CLOINNGCF_009696405_04880, CLOINNGCF_009696405_04635

Subsystem: Nucleotides and nucleic acids